Sulfur relay system - Vibrio parahaemolyticus BB22OP
KEGG pathway vpb04122
Organism: Vibrio parahaemolyticus BB22OP (Prokaryotes > Bacteria > other Gammaproteobacteria > Vibrio)
Genes are placed on KEGG's reference pathway by orthology. The organism may not use every step.
Class: Genetic Information Processing > Folding, sorting and degradation

[Interactions and regulation (reference wiring, genes placed by orthology)]
* VPBB_0568 [iscS] activates VPBB_1126 [TST]/VPBB_A1075 [TST].
* VPBB_0568 [iscS] activates VPBB_0024 [tusA].
* VPBB_0024 [tusA] activates VPBB_2632 [tusD].
* VPBB_2632 [tusD] activates VPBB_2631 [tusC] and VPBB_1485 [tusE].
* VPBB_1485 [tusE] activates VPBB_1057 [mnmA] by binding.
* VPBB_1929 [moaD] binds VPBB_A1071 [moeB].
* VPBB_1929 [moaD] activates VPBB_1928 [MOCS2B].
* VPBB_0568 [iscS] activates VPBB_A1071 [moeB].
* VPBB_2630 [tusB] activates VPBB_2631 [tusC].
* VPBB_0568 [iscS] activates VPBB_0662 [thiI].
* VPBB_0662 [thiI] binds VPBB_2856 [thiF].
* VPBB_2855 [thiS] activates VPBB_2856 [thiF].

[Genes]
* VPBB_0568: Cysteine desulfurase, IscS subfamily [K04487; EC 2.8.1.7]
* VPBB_1126: Thiosulfate sulfurtransferase, rhodanese [K01011; EC 2.8.1.1, 2.8.1.2]
* VPBB_A1075: Rhodanese-related sulfurtransferase [K01011; EC 2.8.1.1, 2.8.1.2]
* VPBB_0024: tRNA 5-methylaminomethyl-2-thiouridine synthase TusA [K04085; EC 2.8.1.-]
* VPBB_2630: tRNA 5-methylaminomethyl-2-thiouridine synthase TusB [K07237]
* VPBB_2631: tRNA 5-methylaminomethyl-2-thiouridine synthase TusC [K07236]
* VPBB_2632: tRNA 5-methylaminomethyl-2-thiouridine synthase TusD [K07235; EC 2.8.1.-]
* VPBB_1485: tRNA 2-thiouridine synthesizing protein E [K11179; EC 2.8.1.-]
* VPBB_1057: tRNA (5-methylaminomethyl-2-thiouridylate)-methyltransferase [K00566; EC 2.8.1.13]
* VPBB_1928: molybdenum cofactor biosynthesis protein E [K03635; EC 2.8.1.12]
* VPBB_1933: Molybdenum cofactor biosynthesis protein MoaA [K03639; EC 4.1.99.22]
* VPBB_1929: Molybdenum cofactor biosynthesis protein MoaD [K03636]
* VPBB_A1071: Molybdopterin biosynthesis protein MoeB [K21029; EC 2.7.7.80]
* VPBB_1930: Molybdenum cofactor biosynthesis protein MoaC [K03637; EC 4.6.1.17]
* VPBB_1932: Molybdenum cofactor biosynthesis protein MoaB [K03638; EC 2.7.7.75]
* VPBB_0662: tRNA S(4)U 4-thiouridine synthase (former ThiI) [K03151; EC 2.8.1.4]
* VPBB_2855: Sulfur carrier protein ThiS [K03154]
* VPBB_2856: Sulfur carrier protein adenylyltransferase ThiF [K03148; EC 2.7.7.73]
